P2_C10 (Mvgnu/glyclact): Propanoate metabolism
Organism: an organism or community that the file does not name
9 reactions and 6 genes.
The model file names no subsystems; reactions are grouped by the subsystem or pathway that their identifiers have in BiGG, VMH, KEGG or MetaCyc, so a group may be only a fragment of its pathway.

1. Acetyl-CoA synthase (propionate) (ACS2), EC 6.2.1.17
   ATP + CoA + Propionate (n-C3:0) -> AMP + Propanoyl-CoA + Diphosphate  (cytosol)
   Genes: JGCNIGKH_00664 or JGCNIGKH_02361

2. PACPT_1
   CoA + Propionyladenylate <-> AMP + Propanoyl-CoA  (cytosol)

3. Propionyl-CoA carboxylase (PPCOAC), EC 6.4.1.3
   ATP + Bicarbonate + Propanoyl-CoA -> ADP + H+ + (S)-Methylmalonyl-CoA + Phosphate  (cytosol)
   Genes: JGCNIGKH_00973 and JGCNIGKH_00982

4. PPNDH2
   FAD + Propanoyl-CoA <-> FADH2 + Propenoyl-CoA  (cytosol)
   Genes: JGCNIGKH_00783

5. 3-Hydroxypropionyl-CoA hydro-lyase (HPHL), EC 4.2.1.116, 4.2.1.17
   3-Hydroxypropionyl-CoA <-> H2O + Propenoyl-CoA  (cytosol)
   Genes: JGCNIGKH_02875

6. APAT_1
   ATP + Propionate (n-C3:0) <-> Propionyladenylate + Diphosphate  (cytosol)

7. (S)-Methylmalonate semialdehyde:NAD+ oxidoreductase (CoA-propanoylating) (MMTSAO), EC 1.2.1.27
   CoA + (S)-Methylmalonate semialdehyde + NAD+ -> CO2 + NADH + Propanoyl-CoA  (cytosol)
   Genes: JGCNIGKH_00783

8. 3-oxopropionyl-CoA:NAD+ oxidoreductase (OCDOR)
   H+ + Malonyl CoA + NADPH -> 3-oxopropionyl-CoA + H2O + NADP+  (cytosol)

9. 3-hydroxypropionyl-CoA:NADP+ oxidoreductase (HPCOR), EC 1.1.1.-
   3-oxopropionyl-CoA + 2 H+ + NADPH -> 3-Hydroxypropionyl-CoA + NADP+  (cytosol)